Reactions with no subsystem in Thermus thermophilus (strain HB27 / ATCC BAA-163 / DSM 7039) (part 4 of 5)
Subsystem of Path2Models BMID000000140556, a genome-scale metabolic model of Thermus thermophilus (strain HB27 / ATCC BAA-163 / DSM 7039). It holds 682 reactions and 408 genes.

reaction | equation | compartment | EC | gene rule | PMID
MNXR52032_i | H2O + dimethyl sulfide + a menaquinone <=> a menaquinol + dimethyl sulfoxide | intracellular | 1.8.5.3 | MetaCyc_GCAT_1422_MONOMER | -
MNXR52452_i | a menaquinol + oxaloacetate <=> a menaquinone + (S)-malate | intracellular | 1.1.5.4 | - | -
MNXR63934_i | protoporphyrinogen(2-) + 3 a menaquinone <=> 3 a menaquinol + Protoporphyrin | intracellular | 1.3.5.3 | - | -
MNXR22505_i | L-canavanine + fumarate(2-) <=> canavaninosuccinate | intracellular | 4.3.2.1 | MetaCyc_GCAT_1735_MONOMER | -
MNXR20784_i | H(+) + canavaninosuccinate + diphosphate(3-) + AMP <=> O-ureidohomoserine + ATP + L-aspartate(1-) | intracellular | 6.3.4.5 | MetaCyc_GCAT_1734_MONOMER | -
MNXR62985_i | ATP + L-aspartate(1-) + cyanophycin primer <=> ADP + phosphate + cyanophycin primer-L-aspartate | intracellular | 6.3.2.29 | - | -
MNXR62986_i | ATP + L-argininium(1+) + cyanophycin primer-L-aspartate <=> ADP + cyanophycin macromolecule + phosphate | intracellular | 6.3.2.30 | - | -
MNXR61758_i | H2O + cyanophycin macromolecule <=> beta-L-aspartyl-L-arginine | intracellular | 3.4.15.6 | MetaCyc_GCAT_1858_MONOMER | -
MNXR61844_i | ADP + cyanophycin macromolecule + phosphate <=> [cyanophycin]-L-aspartate + ATP + L-argininium(1+) | intracellular | 6.3.2.30 | - | -
MNXR61843_i | ATP + L-aspartate(1-) + cyanophycin macromolecule <=> [cyanophycin]-L-aspartate + ADP + phosphate | intracellular | 6.3.2.29 | - | -
MNXR3074_i | D-threo-isocitrate(3-) <=> succinate(2-) + glyoxylate | intracellular | 4.1.3.1 | MetaCyc_GCAT_1506_MONOMER | -
RXN-13990 | L-4-hydroxy-2-keto-glutarate: C5H4O6 <=> glyoxylate + pyruvate | intracellular | - | MetaCyc_GCAT_2065_MONOMER | -
MNXR62931_i | H(+) + 2-iminoacetate + H2O <=> NH4(+) + glyoxylate | intracellular | 1.4.3.19 | - | -
MNXR57584_i: pyridoxal 5'-phosphate synthase (glutamine hydrolyzing) | H(+) + pyridoxal 5'-phosphate + 4 H2O + phosphate <=> NH4(+) + D-glyceraldehyde 3-phosphate + D-ribose 5-phosphate | intracellular | 4.3.3.6 | MetaCyc_GCAT_361_MONOMER | -
MNXR59040_i: pyridoxal 5'-phosphate synthase (glutamine hydrolyzing) | H(+) + pyridoxal 5'-phosphate + 3 H2O + L-glutamate + phosphate <=> L-glutamine zwitterion + D-glyceraldehyde 3-phosphate + D-ribose 5-phosphate | intracellular | 4.3.3.6 | MetaCyc_GCAT_361_MONOMER | -
MNXR1067_i: R07641 | 2 H(+) + carbamoyl phosphate(2-) + 2 ADP + phosphate <=> NH4(+) + 2 ATP + bicarbonate | intracellular | 6.3.4.16, 6.3.5.5 | MetaCyc_GCAT_251_MONOMER or MetaCyc_GCAT_1739_MONOMER | -
MNXR20175_i | H(+) + a carboxylated-biotinylated [BCCP dimer] + ADP + phosphate <=> ATP + bicarbonate + a biotinylated [BCCP dimer] | intracellular | 6.3.4.14 | MetaCyc_GCAT_770_MONOMER | -
MNXR6776_i | oxaloacetate + phosphate <=> bicarbonate + phosphoenolpyruvate | intracellular | 4.1.1.31 | MetaCyc_GCAT_266_MONOMER | -
MNXR62080_i | H(+) + ADP + phosphate + (S)-methylmalonyl-CoA <=> ATP + bicarbonate + propanoyl-CoA | intracellular | 6.4.1.3 | MetaCyc_GCAT_795_MONOMER or MetaCyc_GCAT_1207_MONOMER | -
MNXR61852_i | H(+) + ADP + phosphate + malonyl-CoA <=> acetyl-CoA(4-) + ATP + bicarbonate | intracellular | 6.4.1.2 | MetaCyc_GCAT_771_MONOMER or MetaCyc_GCAT_1426_MONOMER or MetaCyc_GCAT_1427_MONOMER | -
MNXR19372_i | CoA + a ribosomal protein-N-acetyl-L-alanine <=> acetyl-CoA(4-) + a ribosomal protein-L-alanine | intracellular | 2.3.1.128 | MetaCyc_GCAT_1468_MONOMER | -
MNXR63875_i | a biotinylated [BCCP dimer] + malonyl-CoA <=> a carboxylated-biotinylated [BCCP dimer] + acetyl-CoA(4-) | intracellular | 6.4.1.2 | MetaCyc_GCAT_1426_MONOMER or MetaCyc_GCAT_1427_MONOMER | -
MNXR61851_i | CoA + acetoacetyl-CoA <=> 2 acetyl-CoA(4-) | intracellular | 2.3.1.9 | MetaCyc_GCAT_195_MONOMER or MetaCyc_GCAT_339_MONOMER | -
MNXR62028_i | CoA + 2-methylacetoacetyl-CoA(4-) <=> acetyl-CoA(4-) + propanoyl-CoA | intracellular | 2.3.1.9 | MetaCyc_GCAT_195_MONOMER or MetaCyc_GCAT_339_MONOMER | -
MNXR62077_i | diphosphate(3-) + AMP + propanoyl-CoA <=> CoA + ATP + propionate | intracellular | 6.2.1.17 | MetaCyc_GCAT_896_MONOMER | -
MNXR61479_i | CO(2) + reduced ferredoxin + propanoyl-CoA <=> CoA + 2-oxobutanoate + oxidized ferredoxin | intracellular | 1.2.7.2 | MetaCyc_GCAT_1617_MONOMER | -
MNXR62625_i | CoA + β-ketovaleryl-CoA <=> acetyl-CoA(4-) + propanoyl-CoA | intracellular | 2.3.1.9 | MetaCyc_GCAT_195_MONOMER or MetaCyc_GCAT_339_MONOMER | -
MNXR22800_i | 2 a biotinylated [BCCP monomer] <=> a biotinylated [BCCP dimer] | intracellular | - | - | -
MNXR37222_i | 4 H(+) + H2O + 4 porphobilinogen(1-) <=> 4 H(+) + 4 NH4(+) + hydroxymethylbilane | intracellular | 2.5.1.61 | MetaCyc_GCAT_1668_MONOMER | -
MNXR32575_i | H2O + uroporphyrinogen III(8-) <=> hydroxymethylbilane | intracellular | 4.2.1.75 | MetaCyc_GCAT_1156_MONOMER or MetaCyc_GCAT_321_MONOMER | -
MNXR55115_i | H(+) + H(+) + 3-ureido-isobutyrate + H2O <=> CO(2) + NH4(+) + (R)-3-aminoisobutyric acid zwitterion | intracellular | 3.5.1.6 | MetaCyc_GCAT_1561_MONOMER | -
MNXR61463_i | H(+) + 3-methyl-2-oxobutanoate + an [apo BCAA dehydrogenase E2 protein] N6-lipoyl-L-lysine <=> an [apo BCAA dehydrogenase E2 protein] N6-S-[2-methylpropanoyl]dihydrolipoyl-L-lysine + CO(2) | intracellular | 1.2.4.4 | MetaCyc_GCAT_1794_MONOMER or MetaCyc_GCAT_1795_MONOMER | -
MNXR19382_i | isobutyryl-CoA + an [apo BCAA dehydrogenase E2 protein] N6-dihydrolipoyl-L-lysine <=> an [apo BCAA dehydrogenase E2 protein] N6-S-[2-methylpropanoyl]dihydrolipoyl-L-lysine + CoA | intracellular | 2.3.1.168 | - | -
RXN-13824 | precorrin-6B + S-adenosyl-L-methionine <=> precorrin-7: C44H52N4O14 + S-adenosyl-L-homocysteine + CO(2) + 3 H(+) | intracellular | - | MetaCyc_GCAT_2045_MONOMER | -
MNXR32316_i | H(+) + S-adenosyl-L-homocysteine + acetate + precorrin-6A <=> precorrin-5(8-) + S-adenosyl-L-methionine + H2O | intracellular | 2.1.1.152 | MetaCyc_GCAT_2046_MONOMER | -
MNXR8095_i: S-adenosyl-L-methionine:fluoride adenosyltransferase | 5'-deoxy-5'-fluoroadenosine + L-methionine zwitterion <=> S-adenosyl-L-methionine + fluoride | intracellular | 2.5.1.63 | MetaCyc_GCAT_1675_MONOMER | -
MNXR37815_i | H(+) + S-adenosyl-L-homocysteine + cobalt-precorrin-3 <=> S-adenosyl-L-methionine + cobalt-precorrin-2 | intracellular | 2.1.1.151 | - | -
MNXR63613_i | 4 H(+) + cobalt-precorrin-2 <=> precorrin-2(7-) + Co(2+) | intracellular | 4.99.1.3 | MetaCyc_GCAT_2050_MONOMER | -
MNXR4115_i | H(+) + precorrin-3A(7-) + S-adenosyl-L-homocysteine <=> S-adenosyl-L-methionine + precorrin-2(7-) | intracellular | 2.1.1.130 | MetaCyc_GCAT_2046_MONOMER | -
MNXR59168_i: S-adenosyl-L-methionine:tRNA 5-methylaminomethyl-2-thiouridine methyltransferase | H(+) + S-adenosyl-L-homocysteine + tRNA containing 5-methylaminomethyl-2-thiouridylate <=> S-adenosyl-L-methionine + a tRNA containing 5-aminomethyl-2-thiouridine | intracellular | 2.1.1.61 | MetaCyc_GCAT_1760_MONOMER | -
MNXR64212_i | H(+) + S-adenosyl-L-homocysteine + a tRNA containing 5-methyluridine54 <=> S-adenosyl-L-methionine + a tRNA uridine54 | intracellular | 2.1.1.35 | MetaCyc_GCAT_998_MONOMER | -
MNXR36765_i | 2 H(+) + precorrin-4(8-) + S-adenosyl-L-homocysteine <=> S-adenosyl-L-methionine + precorrin-3B | intracellular | 2.1.1.131 | MetaCyc_GCAT_2048_MONOMER | -
MNXR37816_i | H(+) + S-adenosyl-L-methionine + cobalt-precorrin-3 <=> S-adenosyl-L-homocysteine + cobalt-precorrin-4 | intracellular | 2.1.1.131 | MetaCyc_GCAT_2048_MONOMER | -
MNXR37817_i | S-adenosyl-L-homocysteine + cobalt-precorrin-5A <=> S-adenosyl-L-methionine + cobalt-precorrin-4 | intracellular | 2.1.1.133 | MetaCyc_GCAT_2047_MONOMER | -
RXN-13826 | precorrin-7: C44H52N4O14 + S-adenosyl-L-methionine <=> precorrin-8X(7-) + S-adenosyl-L-homocysteine + 2 H(+) | intracellular | - | MetaCyc_GCAT_2045_MONOMER | -
MNXR1632_i | H(+) + S-adenosyl-L-homocysteine + ubiquinol-8 <=> S-adenosyl-L-methionine + 3-demethylubiquinol-8 | intracellular | 2.1.1.64 | - | -
MNXR63219_i | H(+) + a 2(R)-hydroperoxy fatty acid <=> CO(2) + H2O + fatty aldehyde | intracellular | - | - | -
MNXR24226_i | H(+) + NH4(+) <=> NH4(+) | intracellular | - | - | -
MNXR49244_i | pyruvate + an electron-transfer-related quinol <=> an electron-transfer-related quinone + (R)-lactate | intracellular | 1.1.5.- | - | -
MNXR64155_i | acetoacetate + succinyl-CoA <=> succinate(2-) + acetoacetyl-CoA | intracellular | 2.8.3.5 | - | -
MNXR61623_i | acetoacetate + butanoyl-CoA <=> butyrate + acetoacetyl-CoA | intracellular | 2.8.3.9 | - | -
MNXR10776_i | H(+) + butyrate + 1,2-dibutyrin <=> tributyrin + H2O | intracellular | 3.1.1.13, 3.1.1.2, 3.1.1.3 | MetaCyc_GCAT_1825_MONOMER | -
MNXR62033_i | (R)-methylmalonyl-CoA <=> succinyl-CoA | intracellular | 5.4.99.2 | MetaCyc_GCAT_690_MONOMER or MetaCyc_GCAT_691_MONOMER or MetaCyc_GCAT_893_MONOMER or MetaCyc_GCAT_894_MONOMER | -
MNXR37935_i | a 5,10-methylene-tetrahydrofolate + ATP + L-glutamate <=> a 5,10-methylene-tetrahydrofolate + ADP + phosphate | intracellular | 6.3.2.17 | MetaCyc_GCAT_1670_MONOMER | -
MNXR37110_i | ATP + an N10-formyl-tetrahydrofolate + L-glutamate <=> ADP + an N10-formyl-tetrahydrofolate + phosphate | intracellular | 6.3.2.17 | MetaCyc_GCAT_1670_MONOMER | -
MNXR22734_i | ADP + an N10-formyl-tetrahydrofolate + phosphate <=> a tetrahydrofolate-glutamate + ATP + formate | intracellular | 6.3.4.3 | MetaCyc_GCAT_1740_MONOMER | -
MNXR2834_i: GTP 7,8-8,9-dihydrolase | H2O + GTP <=> H(+) + formate + 7,8-dihydroneopterin 3'-triphosphate(4-) | intracellular | 3.5.4.16 | MetaCyc_GCAT_1538_MONOMER | -
MNXR37108_i | a tetrahydrofolate-glutamate + ATP + L-glutamate <=> a tetrahydrofolate-glutamate + ADP + phosphate | intracellular | 6.3.2.17 | MetaCyc_GCAT_1670_MONOMER | -
MNXR444_i | H2O + cis-aconitate(3-) <=> D-threo-isocitrate(3-) | intracellular | 4.2.1.3 | MetaCyc_GCAT_384_MONOMER | -
RXN-14047 | citrate <=> D-threo-isocitrate(3-) | intracellular | - | MetaCyc_GCAT_384_MONOMER | -
MNXR37828_i | 3 H(+) + NADP(+) + divinyl protochlorophyllide a <=> NADPH + 131-oxo-magnesium-protoporphyrin IX 13-monomethyl ester | intracellular | 1.14.13.- | - | -
MNXR37827_i | 3 H(+) + NADP(+) + 131-oxo-magnesium-protoporphyrin IX 13-monomethyl ester <=> NADPH + 131-hydroxy-magnesium-protoporphyrin IX 13-monomethyl ester | intracellular | 1.14.13.- | - | -
MNXR52397_i | H2O + NADPH + magnesium-protoporphyrin IX 13-monomethyl ester <=> 3 H(+) + NADP(+) + 131-hydroxy-magnesium-protoporphyrin IX 13-monomethyl ester | intracellular | 1.14.13.- | - | -
MNXR3146_i | H(+) + (S)-2-hydroxy-2-ethyl-3-oxobutanoate + NADPH <=> (2R,3R)-2,3-dihydroxy-3-methylpentanoate + NADP(+) | intracellular | 1.1.1.86 | MetaCyc_GCAT_861_MONOMER | -
MNXR62516_i | H(+) + H(+) + apo-4'-lycopenoate + NADPH <=> apo-4'-lycopenal + H2O + NADP(+) | intracellular | 1.2.1.- | MetaCyc_GCAT_617_MONOMER | -
RXN-14023 | glycolaldehyde + H(+) + NADPH <=> ethylene glycol + NADP(+) | intracellular | - | MetaCyc_GCAT_617_MONOMER | -
MNXR62071_i | ATP + messenger RNA <=> diphosphate(3-) + messenger RNA | intracellular | 2.7.7.19 | MetaCyc_GCAT_568_MONOMER | -
MNXR63860_i | H(+) + MoO2-molybdopterin cofactor + GTP <=> diphosphate(3-) + Mo(VI)-molybdopterin guanine dinucleotide | intracellular | 2.7.7.77 | MetaCyc_GCAT_949_MONOMER | -
MNXR55148_i | H(+) + ATP + coenzyme gamma-F420-2(4-) <=> H(+) + diphosphate(3-) + coenzyme F390 (adenosine) | intracellular | - | MetaCyc_GCAT_139_MONOMER | -
MNXR59141_i: Deoxynucleoside triphosphate:DNA deoxynucleotidyltransferase | 2'-deoxyribonucleoside triphosphate + DNA <=> diphosphate(3-) + DNA | intracellular | 2.7.7.31, 2.7.7.49, 2.7.7.7 | MetaCyc_GCAT_797_MONOMER or MetaCyc_GCAT_1530_MONOMER or MetaCyc_GCAT_704_MONOMER or MetaCyc_GCAT_1614_MONOMER or MetaCyc_GCAT_1635_MONOMER or MetaCyc_GCAT_1844_MONOMER | -
MNXR61655_i | H2O + a RNA-DNA hybrid <=> DNA + a nucleoside monophosphate | intracellular | 3.1.26.4 | MetaCyc_GCAT_1206_MONOMER or MetaCyc_GCAT_1826_MONOMER | -
MNXR38001_i | a tRNA precursor with a 5' extension and a short 3' extension <=> a tRNA precursor with a 5' extension + a nucleoside monophosphate | intracellular | 3.1.13.5 | - | -
MNXR37999_i | ribonucleoside diphosphate + a tRNA precursor with a 5' extension <=> a tRNA precursor with a 5' extension and a short 3' extension + phosphate | intracellular | 2.7.7.56 | MetaCyc_GCAT_490_MONOMER | -
MNXR24313_i | a polycistronic tRNA precursor <=> a tRNA precursor with a 5' extension and a short 3' extension + a polycistronic tRNA precursor | intracellular | 3.1.26.12 | MetaCyc_GCAT_1184_MONOMER | -
MNXR37998_i | a tRNA precursor with a 5' extension and a long 3' trailer <=> a tRNA precursor with a 5' extension and a short 3' extension + a nucleoside monophosphate | intracellular | 3.1.13.1 | MetaCyc_GCAT_1184_MONOMER or MetaCyc_GCAT_566_MONOMER | -
MNXR19665_i | a tRNA precursor with a 5' extension and a short 3' extension <=> a single-stranded RNA + a tRNA precursor with a short 3' extension | intracellular | 3.1.26.5 | MetaCyc_GCAT_1184_MONOMER or MetaCyc_GCAT_77_MONOMER | -
MNXR19663_i | RNase III mRNA processing substrate <=> RNase III processing product mRNA + 2 a single-stranded RNA | intracellular | 3.1.26.3 | MetaCyc_GCAT_1184_MONOMER | -
MNXR24321_i | RNase E mRNA processing substrate <=> RNase E processing product mRNA + a single-stranded RNA | intracellular | 3.1.26.12 | MetaCyc_GCAT_1184_MONOMER | -
MNXR19661_i | RNase E degradation substrate mRNA <=> a single-stranded RNA | intracellular | 3.1.26.12 | MetaCyc_GCAT_1184_MONOMER | -
MNXR24322_i | 5S rRNA + 2 a single-stranded RNA <=> 9S rRNA | intracellular | 3.1.26.12 | MetaCyc_GCAT_1184_MONOMER | -
MNXR24323_i | RNase G degradation substrate mRNA <=> 2 a single-stranded RNA | intracellular | 3.1.26.12 | MetaCyc_GCAT_1184_MONOMER | -
MNXR24308_i | a tRNA precursor with a 5' extension <=> a single-stranded RNA + an uncharged tRNA | intracellular | 3.1.26.5 | MetaCyc_GCAT_1184_MONOMER or MetaCyc_GCAT_77_MONOMER | -
MNXR38000_i | ribonucleoside diphosphate + an uncharged tRNA <=> a tRNA precursor with a short 3' extension + phosphate | intracellular | 2.7.7.56 | MetaCyc_GCAT_490_MONOMER | -
MNXR38002_i | a tRNA precursor with a short 3' extension <=> an uncharged tRNA + a nucleoside monophosphate | intracellular | 3.1.13.5 | - | -
MNXR36848_i | a nucleoside monophosphate <=> RNase II degradation substrate mRNA | intracellular | 3.1.13.1 | MetaCyc_GCAT_1184_MONOMER or MetaCyc_GCAT_566_MONOMER | -
MNXR38004_i | a nucleoside monophosphate <=> mutated tRNA | intracellular | 3.1.13.1 | MetaCyc_GCAT_566_MONOMER | -
MNXR37944_i | a tRNA precursor with a 5' extension and a long 3' trailer <=> a tRNA precursor with a 5' extension + a nucleoside monophosphate | intracellular | 3.1.13.1 | MetaCyc_GCAT_566_MONOMER | -
MNXR36394_i: 5'-ribonucleotide phosphohydrolase | H2O + a nucleoside monophosphate <=> ribonucleoside + phosphate | intracellular | 3.1.3.31, 3.1.3.5 | MetaCyc_GCAT_974_MONOMER | -
MNXR36946_i | H2O + ribonucleoside triphosphate <=> H(+) + diphosphate(3-) + a nucleoside monophosphate | intracellular | 3.6.1.19 | MetaCyc_GCAT_1609_MONOMER | -
MNXR55347_i | diphosphate(3-) + AMP + α-linolenoyl-CoA <=> CoA + ATP + alpha-linolenate | intracellular | 6.2.1.3 | MetaCyc_GCAT_351_MONOMER or MetaCyc_GCAT_79_MONOMER or MetaCyc_GCAT_1077_MONOMER or MetaCyc_GCAT_1111_MONOMER | -
MNXR62726_i | diphosphate(3-) + AMP + eicosapentaenoyl-CoA <=> CoA + all-cis-5,8,11,14,17-icosapentaenoate + ATP | intracellular | 6.2.1.3 | MetaCyc_GCAT_351_MONOMER or MetaCyc_GCAT_79_MONOMER or MetaCyc_GCAT_1077_MONOMER or MetaCyc_GCAT_1111_MONOMER | -
MNXR1994_i | caprate + CoA + ATP <=> diphosphate(3-) + AMP + decanoyl-CoA | intracellular | 6.2.1.3 | MetaCyc_GCAT_351_MONOMER | -
RXN66-483 | a 2-methyl branched 2,3,4-saturated fatty acid: + CoA + ATP <=> a 2-methyl branched 2,3,4-saturated fatty acyl-CoA: + diphosphate(3-) + AMP | intracellular | - | MetaCyc_GCAT_351_MONOMER | -
MNXR2015_i | diphosphate(3-) + AMP + linoleoyl-CoA(4-) <=> CoA + linoleate + ATP | intracellular | 6.2.1.3 | MetaCyc_GCAT_351_MONOMER or MetaCyc_GCAT_79_MONOMER or MetaCyc_GCAT_1077_MONOMER or MetaCyc_GCAT_1111_MONOMER | -
MNXR64141_i | diphosphate(3-) + AMP + a 3-methyl-branched 2,3,4-saturated fatty acyl-CoA <=> CoA + ATP + a 3-methyl-branched 2,3,4-saturated fatty acid | intracellular | 6.2.1.- | MetaCyc_GCAT_351_MONOMER | -
MNXR22988_i | diphosphate(3-) + AMP + acyl-CoA <=> CoA + ATP + oleate | intracellular | 6.2.1.3 | MetaCyc_GCAT_351_MONOMER or MetaCyc_GCAT_79_MONOMER or MetaCyc_GCAT_1077_MONOMER or MetaCyc_GCAT_1111_MONOMER | -
MNXR22237_i | H2O + an all-trans-retinyl ester <=> oleate + all-trans-retinol | intracellular | 3.1.1.1 | MetaCyc_GCAT_1356_MONOMER | -
MNXR2010_i | diphosphate(3-) + AMP + oleoyl-CoA(4-) <=> CoA + ATP + oleate | intracellular | 6.2.1.3 | MetaCyc_GCAT_351_MONOMER or MetaCyc_GCAT_79_MONOMER or MetaCyc_GCAT_1077_MONOMER or MetaCyc_GCAT_1111_MONOMER | -
MNXR62631_i | H2O + a dietary all-trans-retinyl ester <=> oleate + all-trans-retinol | intracellular | 3.1.1.3 | MetaCyc_GCAT_1825_MONOMER | -
MNXR55353_i | diphosphate(3-) + (Z)-15-tetracosenoyl-CoA + AMP <=> CoA + ATP + nervonate | intracellular | 6.2.1.3 | MetaCyc_GCAT_351_MONOMER or MetaCyc_GCAT_79_MONOMER or MetaCyc_GCAT_1077_MONOMER or MetaCyc_GCAT_1111_MONOMER | -
MNXR60567_i: geranylgeranyl-diphosphate:geranylgeranyl-diphosphate geranylgeranyltransferase | 2 Geranylgeranyl diphosphate <=> 2 diphosphate(3-) + all-trans-phytoene | intracellular | 2.5.1.-, 2.5.1.99 | MetaCyc_GCAT_2092_MONOMER | -
MNXR62927_i | 2 trans,trans,cis-Geranylgeranyl diphosphate <=> 2 diphosphate(3-) + 15-cis-phytoene | intracellular | 2.5.1.32 | MetaCyc_GCAT_2092_MONOMER | -
MNXR22014_i | plastoquinol-9 + 15,9'-di-cis-phytofluene <=> plastoquinone-9 + 15-cis-phytoene | intracellular | 1.3.5.5 | MetaCyc_GCAT_2082_MONOMER or MetaCyc_GCAT_2101_MONOMER | -
MNXR22015_i | plastoquinol-9 + 9,9',15-tri-cis-zeta-carotene <=> plastoquinone-9 + 15,9'-di-cis-phytofluene | intracellular | 1.3.5.5 | MetaCyc_GCAT_2082_MONOMER or MetaCyc_GCAT_2101_MONOMER | -
MNXR21412_i | 2 plastoquinol-9 + 9,9',15-tri-cis-zeta-carotene <=> 2 plastoquinone-9 + 15-cis-phytoene | intracellular | 1.3.5.5 | MetaCyc_GCAT_2082_MONOMER or MetaCyc_GCAT_2101_MONOMER | -
RXN66-480 | phytenate: C20H37O2 + ATP + CoA <=> phytenoyl-CoA: C41H68N7O17P3S + AMP + diphosphate(3-) | intracellular | - | MetaCyc_GCAT_351_MONOMER or MetaCyc_GCAT_79_MONOMER or MetaCyc_GCAT_1077_MONOMER or MetaCyc_GCAT_1111_MONOMER | -
RXN66-484 | pristanate + CoA + ATP <=> pristanoyl-CoA + diphosphate(3-) + AMP | intracellular | - | MetaCyc_GCAT_351_MONOMER | -
MNXR22341_i | diphosphate(3-) + AMP + 3-[(3aS,4S,7aS)-7a-methyl-1,5-dioxo-octahydro-1H-inden-4-yl]propanoyl-CoA <=> CoA + ATP + 9,17-dioxo-1,2,3,4,10,19-hexanorandrostan-5-oate | intracellular | 6.2.1.3 | MetaCyc_GCAT_351_MONOMER or MetaCyc_GCAT_79_MONOMER or MetaCyc_GCAT_1077_MONOMER or MetaCyc_GCAT_1111_MONOMER | -
MNXR62670_i | 2 H(+) + 3-oxocholest-4-en-26-oate + CoA + ATP <=> diphosphate(3-) + AMP + 3-oxocholest-4-en-26-oyl-CoA | intracellular | 6.2.1.3 | MetaCyc_GCAT_351_MONOMER or MetaCyc_GCAT_79_MONOMER or MetaCyc_GCAT_1077_MONOMER or MetaCyc_GCAT_1111_MONOMER | -
MNXR20176_i | a biotinylated [BCCP monomer] + diphosphate(3-) + AMP <=> a [biotin-carboxyl-carrier protein monomer] + ATP + biotin | intracellular | 6.3.4.15 | MetaCyc_GCAT_1799_MONOMER | -
MNXR64146_i | diphosphate(3-) + AMP + a (R)-2-hydroxy straight chain 2,3,4-saturated fatty acyl CoA <=> CoA + ATP + a (R)-2-hydroxy straight chain 2,3,4-saturated fatty acid | intracellular | 6.2.1.- | - | -
MNXR4373_i: diphosphate phosphohydrolase | H(+) + 2 phosphate <=> diphosphate(3-) + H2O | intracellular | 3.6.1.1 | MetaCyc_GCAT_1626_MONOMER | -
MNXR14612_i | diphosphate(3-) + RNA <=> RNA + ribonucleoside triphosphate | intracellular | 2.7.7.48, 2.7.7.6 | MetaCyc_GCAT_1315_MONOMER or MetaCyc_GCAT_1481_MONOMER or MetaCyc_GCAT_1482_MONOMER | -
MNXR17217_i | RNA + ribonucleoside diphosphate <=> RNA + phosphate | intracellular | 2.7.7.56, 2.7.7.8 | MetaCyc_GCAT_490_MONOMER or MetaCyc_GCAT_786_MONOMER | -
MNXR61660_i | RNA + H2O <=> a 3' phosphooligonucleotide + nucleoside 3'-phosphate | intracellular | 3.1.27.1, 3.1.27.5 | MetaCyc_GCAT_1184_MONOMER | -
MNXR6657_i: NTP phosphohydrolase | H2O + ribonucleoside triphosphate <=> 2 H(+) + ribonucleoside diphosphate + phosphate | intracellular | 3.6.1.15, 3.6.4.13 | MetaCyc_GCAT_1305_MONOMER | -
MNXR7457_i: 2'-Deoxyribonucleoside diphosphate:oxidized-thioredoxin 2'-oxidoreductase | thioredoxin + ribonucleoside diphosphate <=> thioredoxin disulfide + H2O + 2'-deoxyribonucleoside diphosphate | intracellular | 1.17.4.1 | MetaCyc_GCAT_2196_MONOMER or MetaCyc_GCAT_2197_MONOMER or MetaCyc_GCAT_1974_MONOMER | -
MNXR63596_i | thioredoxin + a protein-L-methionine-(S)-S-oxide <=> thioredoxin disulfide + H2O + L-methionine zwitterion | intracellular | 1.8.4.11 | MetaCyc_GCAT_2130_MONOMER | -
MNXR64198_i | thioredoxin <=> thioredoxin disulfide + 2 e(-) | intracellular | - | - | -
MNXR8314_i: ATP:nucleoside-diphosphate phosphotransferase | H(+) + ATP + ribonucleoside diphosphate <=> ribonucleoside triphosphate + ADP | intracellular | 2.7.4.6 | MetaCyc_GCAT_1836_MONOMER | -
MNXR9934_i | H2O + 8-oxo-GTP <=> H(+) + diphosphate(3-) + 8-oxo-GMP | intracellular | 3.5.4.25, 3.6.1.-, 3.6.1.19, 3.6.1.55, 3.6.1.56 | - | -
MNXR63932_i | H(+) + a 1,2-diacylglycerol-3-phosphate + CTP(3-) <=> diphosphate(3-) + a CDP-2,3,4-saturated-diacylglycerol | intracellular | 2.7.7.41 | MetaCyc_GCAT_516_MONOMER | -
MNXR57617_i: 8-oxo-dGTP diphosphohydrolase | H(+) + H2O + 8-oxo-dGTP <=> 2 H(+) + diphosphate(3-) + 8-oxo-dGMP | intracellular | 3.6.1.55 | MetaCyc_GCAT_1602_MONOMER | -
MNXR24306_i | a polycistronic tRNA precursor <=> a polycistronic tRNA precursor + a tRNA precursor with a 5' extension and a long 3' trailer | intracellular | 3.1.26.12 | MetaCyc_GCAT_1184_MONOMER | -
MNXR61738_i | DNA + an alkylated nucleobase <=> an alkylated DNA + H2O | intracellular | 3.2.2.21 | MetaCyc_GCAT_1684_MONOMER | -
MNXR36914_i | DNA + 2,6-diamino-5-formamido-4-hydroxypyrimidine <=> a DNA containing ring-opened 7-methylguanine + H2O | intracellular | 3.2.2.23 | MetaCyc_GCAT_1475_MONOMER | -
MNXR9881_i | 2 H2O + CTP(3-) <=> H(+) + 2 H(+) + CMP + 2 phosphate | intracellular | 3.6.1.5 | - | -
MNXR14429_i | H(+) + 2 H(+) + UMP(2-) + 2 phosphate <=> UTP (3-) + 2 H2O | intracellular | 3.1.3.2, 3.6.1.29, 3.6.1.5 | - | -
MNXR14788_i: (S)-2-Hydroxy-acid:oxygen 2-oxidoreductase | hydrogen peroxide + a 2-oxocarboxylate <=> a (2S)-2-hydroxycarboxylate + dioxygen | intracellular | 1.1.3.15 | MetaCyc_GCAT_453_MONOMER or MetaCyc_GCAT_131_MONOMER or MetaCyc_GCAT_132_MONOMER or MetaCyc_GCAT_133_MONOMER or MetaCyc_GCAT_2010_MONOMER | -
MNXR63548_i | H(+) + H2O + (3,4-dihydroxyphenyl)acetate + FAD <=> H(+) + FADH2 + dioxygen + 4-hydroxyphenylacetate | intracellular | 1.14.14.9 | MetaCyc_GCAT_607_MONOMER | -
MNXR15376_i: O3-Acetyl-L-serine acetate-lyase (adding hydrogen sulfide) | 2 H(+) + acetate + L-selenocysteine zwitterion <=> H(+) + O-acetyl-L-serine zwitterion + hydrogen selenide | intracellular | 2.5.1.47 | MetaCyc_GCAT_1666_MONOMER | -
MNXR22554_i | H(+) + urea + L-canaline <=> L-canavanine + H2O | intracellular | 3.5.3.1 | MetaCyc_GCAT_1145_MONOMER | -
MNXR61856_i | 2 H(+) + an N-acylated amino acid + a peptide <=> an N-acylated peptide + H2O | intracellular | 3.4.19.1 | MetaCyc_GCAT_1256_MONOMER | -
MNXR61767_i | H2O + a 5-oxoprolyl-peptide <=> a peptide + 5-oxo-L-prolinate | intracellular | 3.4.19.3, 3.4.19.6 | MetaCyc_GCAT_543_MONOMER | -
MNXR61809_i | H2O + a O-sialoglycoprotein <=> a peptide | intracellular | 3.4.24.57 | MetaCyc_GCAT_8_MONOMER | -
MNXR61806_i | H2O + peptidoglycan <=> N-acetylmuramate + a peptide | intracellular | 3.4.24.32, 3.5.1.28 | MetaCyc_GCAT_1016_MONOMER | -
MNXR61786_i | H2O + a peptide with a leader sequence <=> a leader sequence + a peptide | intracellular | 3.4.21.89 | MetaCyc_GCAT_1013_MONOMER | -
MNXR61747_i | L-proline + a peptide <=> a L-prolyl peptide + H2O | intracellular | 3.4.11.5 | MetaCyc_GCAT_1478_MONOMER | -
MNXR59119_i: ATP:protein phosphotransferase | ATP + protein polypeptide chain <=> a phosphoprotein + ADP | intracellular | 2.7.1.13, 2.7.11.1, 2.7.11.10, 2.7.11.11, 2.7.11.12, 2.7.11.13, 2.7.11.17, 2.7.11.21, 2.7.11.22, 2.7.11.24, 2.7.11.25, 2.7.11.30, 2.7.11.8, 2.7.11.9, 2.7.12.1, 2.7.12.2 | MetaCyc_GCAT_1245_MONOMER or MetaCyc_GCAT_1895_MONOMER | -
MNXR59120_i: Phosphoprotein phosphohydrolase | H2O + a phosphoprotein <=> protein polypeptide chain + phosphate | intracellular | 3.1.3.16 | MetaCyc_GCAT_113_MONOMER or MetaCyc_GCAT_1246_MONOMER or MetaCyc_GCAT_1531_MONOMER or MetaCyc_GCAT_1837_MONOMER | -